Fructose and mannose metabolism in Helicobacter pylori NQ4099
Subsystem of AGORA2 Helicobacter pylori NQ4099, a genome-scale metabolic model of Helicobacter pylori NQ4099, version 2.01. It holds 9 reactions and 11 genes.
Reactions are grouped by the subsystem they have in other AGORA2 strains.

- GDP + H+ + D-Mannose 1-phosphate → GDP-alpha-D-mannose(2-) + phosphate in the cytoplasm. Mannose-1-Phosphate Guanylyltransferase (GDP) (EC 2.7.7.22), encoded by AYS69_RS00670 or AYS69_RS00670.
- GDP-alpha-D-mannose(2-) → GDP-4-dehydro-6-deoxy-alpha-D-mannose(2-) + H2O in the cytoplasm. GDP-D-Mannose Dehydratase (EC 4.2.1.47), encoded by AYS69_RS00675 or WP_000659790.1.
- GDP-4-dehydro-6-deoxy-alpha-D-mannose(2-) + H+ + NADPH → GDP-L-fucose(2-) + NADP+ in the cytoplasm. GDP-L-Fucose Synthase (EC 1.1.1.271), encoded by AYS69_RS00680.
- D-Mannose 1-phosphate ⇌ D-Mannose 6-phosphate in the cytoplasm. Phosphomannomutase (EC 5.4.2.8), encoded by AYS69_RS06930.
- D-Mannose 6-phosphate ⇌ D-Fructose 6-phosphate in the cytoplasm. Mannose-6-Phosphate Isomerase (EC 5.3.1.8), encoded by AYS69_RS00670.
- H2O + NAD+ + Salicylaldehyde ⇌ 2 H+ + NADH + Salicylic acid, o-Hydroxybenzoic acid in the cytoplasm. salicylaldehyde:NAD+ oxidoreductase, encoded by AYS69_RS06470 or WP_000860802.1.
- D-glucose ⇌ D-Fructose in the cytoplasm. xylose isomerase (EC 5.3.1.5), encoded by AYS69_RS06350 or WP_000957617.1.
- ATP + D-Fructose → ADP + D-Fructose 1-phosphate + H+ in the cytoplasm. Ketohexokinase (EC 2.7.1.3), encoded by WP_025445886.1.
- D-Fructose 1-phosphate ⇌ Dihydroxyacetone phosphate + D-Glyceraldehyde in the cytoplasm. D-Fructose 1-Phosphate D-Glyceraldehyde-3-Phosphate-Lyase (EC 4.1.2.13), encoded by AYS69_RS01305.